Butanoate metabolism in Azospira oryzae (strain ATCC BAA-33 / DSM 13638 / PS)
Subsystem of Path2Models BMID000000140236, a genome-scale metabolic model of Azospira oryzae (strain ATCC BAA-33 / DSM 13638 / PS). It holds 28 reactions and 49 genes.
The model assigns no subsystems; reactions are grouped by the KEGG pathway of their KEGG reaction, so a group may be only a fragment of its pathway. Arrows are two-way because the pipeline did not curate directions.

- H(+) + crotonoyl-CoA(4-) + FADH2 ⇌ H(+) + butanoyl-CoA + FAD in the intracellular. Butanoyl-CoA:oxygen 2-oxidoreductase (EC 1.3.3.6, 1.3.8.1, 1.3.8.7, 1.3.99.-, 1.3.99.2, 1.3.99.3), encoded by Dsui_0326.
- H(+) + NADH(2-) + crotonoyl-CoA(4-) ⇌ butanoyl-CoA + NAD(+) in the intracellular. Butanoyl-CoA:(acceptor) 2,3-oxidoreductase (EC 1.3.1.44, 1.3.8.1, 1.3.99.2), encoded by Dsui_0326.
- H(+) + butanoyl-CoA + NADPH ⇌ butanal + CoA + NADP(+) in the intracellular. butanal:NADP+ oxidoreductase (CoA-acylating) (EC 1.2.1.10, 1.2.1.57), no gene assigned.
- H(+) + NADH(2-) + butanal ⇌ butan-1-ol + NAD(+) in the intracellular. R03544 (EC 1.1.1.-), encoded by Dsui_2116.
- H(+) + butanal + NADPH ⇌ butan-1-ol + NADP(+) in the intracellular. R03545 (EC 1.1.1.-), encoded by Dsui_2116.
- 2 H(+) + succinate(2-) + NADPH ⇌ 4-oxobutanoate + H2O + NADP(+) in the intracellular. Succinate-semialdehyde:NADP+ oxidoreductase (EC 1.2.1.16, 1.2.1.79), encoded by Dsui_0437 or MetaCyc_GHAS_437_MONOMER.
- H(+) + acetoacetyl-CoA(4-) + NADPH ⇌ (S)-3-hydroxybutanoyl-CoA(4-) + NADP(+) in the intracellular. (S)-3-Hydroxybutanoyl-CoA:NADP+ oxidoreductase (EC 1.1.1.157, 1.1.1.35), encoded by Dsui_2330 or Dsui_0318 or Dsui_0323.
- H(+) + NADH(2-) + acetoacetyl-CoA(4-) ⇌ (S)-3-hydroxybutanoyl-CoA(4-) + NAD(+) in the intracellular. (S)-3-Hydroxybutanoyl-CoA:NAD+ oxidoreductase (EC 1.1.1.157, 1.1.1.211, 1.1.1.35), encoded by Dsui_0318 or Dsui_0323 or Dsui_2330.
- H2O + crotonoyl-CoA(4-) ⇌ (S)-3-hydroxybutanoyl-CoA(4-) in the intracellular. (S)-3-Hydroxybutanoyl-CoA hydro-lyase (EC 4.2.1.-, 4.2.1.116, 4.2.1.17, 4.2.1.55), encoded by Dsui_0323 or Dsui_1378 or MetaCyc_GHAS_502_MONOMER or MetaCyc_GHAS_521_MONOMER or MetaCyc_GHAS_981_MONOMER or MetaCyc_GHAS_1378_MONOMER or MetaCyc_GHAS_2041_MONOMER or MetaCyc_GHAS_2806_MONOMER or MetaCyc_GHAS_3388_MONOMER.
- (R)-3-hydroxybutanoyl-CoA(4-) ⇌ (S)-3-hydroxybutanoyl-CoA(4-) in the intracellular. (S)-3-Hydroxybutanoyl-CoA 3-epimerase (EC 5.1.2.3), encoded by Dsui_0323.
- (R)-3-hydroxybutanoate + NAD(+) ⇌ H(+) + NADH(2-) + acetoacetate in the intracellular. (R)-3-Hydroxybutanoate:NAD+ oxidoreductase (EC 1.1.1.30), encoded by Dsui_2312 or MetaCyc_GHAS_2312_MONOMER.
- acetoacetate + acetyl-CoA(4-) ⇌ (3S)-3-hydroxy-3-methylglutaryl-CoA(5-) in the intracellular. (S)-3-hydroxy-3-methylglutaryl-CoA acetoacetate-lyase (acetyl-CoA-forming) (EC 4.1.3.4), encoded by Dsui_0984.
- diphosphate(3-) + acetoacetyl-CoA(4-) + AMP ⇌ CoA + acetoacetate + ATP in the intracellular. Acetoacetate:CoA ligase (AMP-forming) (EC 6.2.1.16), encoded by Dsui_2297.
- 2 H(+) + NADH(2-) + succinate(2-) ⇌ 4-oxobutanoate + H2O + NAD(+) in the intracellular. Succinate-semialdehyde:NAD+ oxidoreductase (EC 1.2.1.16, 1.2.1.24), encoded by Dsui_0437.
- 4-oxobutanoate + L-glutamate ⇌ 4-aminobutanoate + 2-oxoglutarate in the intracellular. 4-aminobutanoate:2-oxoglutarate aminotransferase (EC 2.6.1.19), encoded by MetaCyc_GHAS_3249_MONOMER.
- H(+) + L-glutamate ⇌ CO(2) + 4-aminobutanoate in the intracellular. L-glutamate 1-carboxy-lyase (4-aminobutanoate-forming) (EC 4.1.1.15, 4.1.1.19), encoded by MetaCyc_GHAS_1469_MONOMER.
- H(+) + 2 pyruvate ⇌ CO(2) + 2-acetyllactate in the intracellular. pyruvate:pyruvate acetaldehydetransferase (decarboxylating) (EC 2.2.1.6, 4.1.3.18), encoded by Dsui_1925 or Dsui_1926 or Dsui_3528 or Dsui_3529 or MetaCyc_GHAS_1925_MONOMER or MetaCyc_GHAS_3528_MONOMER or MetaCyc_GHAS_3529_MONOMER.
- H(+) + CO(2) + reduced ferredoxin + acetyl-CoA(4-) ⇌ CoA + oxidized ferredoxin + pyruvate in the intracellular. pyruvate:ferredoxin 2-oxidoreductase (CoA-acetylating) (EC 1.2.7.-, 1.2.7.1), encoded by Dsui_1576 or Dsui_1577 or Dsui_1578 or Dsui_2219.
- CoA + pyruvate ⇌ acetyl-CoA(4-) + formate in the intracellular. Acetyl-CoA:formate C-acetyltransferase (EC 1.97.1.4, 2.3.1.54), encoded by Dsui_1576 or Dsui_1577 or Dsui_1578 or Dsui_2219.
- CoA + acetoacetyl-CoA(4-) ⇌ 2 acetyl-CoA(4-) in the intracellular. Acetyl-CoA:acetyl-CoA C-acetyltransferase (EC 2.3.1.16, 2.3.1.9), encoded by Dsui_0325 or Dsui_0976 or Dsui_3239.
- H(+) + 2-hydroxyglutarate(2-) + acetyl-CoA(4-) ⇌ acetate + 2-Hydroxyglutaryl-CoA in the intracellular. (E)-Glutaconate CoA-transferase (EC 2.8.3.12), encoded by Dsui_2117 or Dsui_2118.
- acetyl-CoA(4-) + butyrate ⇌ butanoyl-CoA + acetate in the intracellular. Butanoyl-CoA:acetate CoA-transferase (EC 2.8.3.8), encoded by MetaCyc_GHAS_3449_MONOMER.
- H(+) + acetoacetyl-CoA(4-) + NADPH ⇌ (R)-3-hydroxybutanoyl-CoA(4-) + NADP(+) in the intracellular. (R)-3-Hydroxybutanoyl-CoA:NADP+ oxidoreductase (EC 1.1.1.36), encoded by Dsui_0780 or Dsui_2538.
- CoA + poly(3-hydroxybutyrate) ⇌ (R)-3-hydroxybutanoyl-CoA(4-) in the intracellular. R04254 (EC 2.3.1.-), encoded by Dsui_0971 or Dsui_1636 or Dsui_2293 or Dsui_2537.
- H2O + crotonoyl-CoA(4-) ⇌ (R)-3-hydroxybutanoyl-CoA(4-) in the intracellular. (3R)-3-Hydroxybutanoyl-CoA hydro-lyase (EC 1.1.1.36, 4.2.1.55), no gene assigned.
- (R)-3-[(R)-3-hydroxybutanoyloxy]butanoate + Poly[(R)-3-hydroxybutanoate]x ⇌ H2O + poly(3-hydroxybutyrate) in the intracellular. R05118 (EC 3.1.1.75), encoded by Dsui_2489.
- succinate(2-) + Ubiquinone ⇌ Ubiquinol + fumarate(2-) in the intracellular. Succinate:ubiquinone oxidoreductase (EC 1.3.5.1), encoded by Dsui_2211 or Dsui_2212 or Dsui_2213 or Dsui_2214.
- fumarate(2-) ⇌ maleate(2-) in the intracellular. Maleate cis-trans-isomerase (EC 5.2.1.1), no gene assigned.

Genes: Dsui_0326, Dsui_0318, Dsui_0323, Dsui_2330, Dsui_1378, MetaCyc_GHAS_502_MONOMER, MetaCyc_GHAS_521_MONOMER, MetaCyc_GHAS_981_MONOMER, MetaCyc_GHAS_1378_MONOMER, MetaCyc_GHAS_2041_MONOMER, MetaCyc_GHAS_2806_MONOMER, MetaCyc_GHAS_3388_MONOMER, Dsui_0325, Dsui_0976, Dsui_3239, Dsui_0984, Dsui_2312, MetaCyc_GHAS_2312_MONOMER, Dsui_0437, MetaCyc_GHAS_437_MONOMER, Dsui_1925, Dsui_1926, Dsui_3528, Dsui_3529, MetaCyc_GHAS_1925_MONOMER, MetaCyc_GHAS_3528_MONOMER, MetaCyc_GHAS_3529_MONOMER, Dsui_0780, Dsui_2538, Dsui_2297, Dsui_0971, Dsui_1636, Dsui_2293, Dsui_2537, Dsui_2489, Dsui_2116, Dsui_2117, Dsui_2118, Dsui_1576, Dsui_1577, Dsui_1578, Dsui_2219, Dsui_2211, Dsui_2212, Dsui_2213, Dsui_2214, MetaCyc_GHAS_1469_MONOMER, MetaCyc_GHAS_3449_MONOMER, MetaCyc_GHAS_3249_MONOMER